Cardiolipin Biosynthesis CL(14:0/18:1(9Z)/20:0/20:5(5Z,8Z,11Z,14Z,17Z)) (SMP0083119, PW084137)

Organism: Caenorhabditis elegans
Category: Metabolite Pathway / Metabolic

Summary:
Cardiolipin (CL) is an important component of the inner mitochondrial membrane where it constitutes about 20% of the total lipid composition. It is essential for the optimal function of numerous enzymes that are involved in mitochondrial energy metabolism (Wikipedia). Cardiolipin biosynthesis occurs mainly in the mitochondria, but there also exists an alternative synthesis route for CDP-diacylglycerol that takes place in the endoplasmic reticulum. This second route may supplement this pathway. All membrane-localized enzymes are coloured dark green in the image. First, dihydroxyacetone phosphate (or glycerone phosphate) from glycolysis is used by the cytosolic enzyme glycerol-3-phosphate dehydrogenase [NAD(+)] to synthesize sn-glycerol 3-phosphate. Second, the mitochondrial outer membrane enzyme glycerol-3-phosphate acyltransferase esterifies an acyl-group to the sn-1 position of sn-glycerol 3-phosphate to form 1-acyl-sn-glycerol 3-phosphate (lysophosphatidic acid or LPA). Third, the enzyme 1-acyl-sn-glycerol-3-phosphate acyltransferase converts LPA into phosphatidic acid (PA or 1,2-diacyl-sn-glycerol 3-phosphate) by esterifying an acyl-group to the sn-2 position of the glycerol backbone. PA is then transferred to the inner mitochondrial membrane to continue cardiolipin synthesis. Fourth, magnesium-dependent phosphatidate cytidylyltransferase catalyzes the conversion of PA into CDP-diacylglycerol. Fifth, CDP-diacylglycerol--glycerol-3-phosphate 3-phosphatidyltransferase synthesizes phosphatidylglycerophosphate (PGP). Sixth, phosphatidylglycerophosphatase and protein-tyrosine phosphatase dephosphorylates PGP to form phosphatidylglycerol (PG). Last, cardiolipin synthase catalyzes the synthesis of cardiolipin by transferring a phosphatidyl group from a second CDP-diacylglycerol to PG.

Proteins:
Probable glycerol-3-phosphate dehydrogenase 2 (gpdh-2, P34517); Probable cardiolipin synthase (CMP-forming) (crls-1, O01916); Uncharacterized protein (F13D11.3, Q19388); CDP-diacylglycerol--glycerol-3-phosphate 3-phosphatidyltransferase (pgs-1, Q9BL79); Phosphatidate cytidylyltransferase (cdgs-1, P53439); Putative 1-acyl-sn-glycerol-3-phosphate acyltransferase acl-1 (acl-1, Q93841); Probable glycerol-3-phosphate acyltransferase, mitochondrial (acl-6, Q22949)

Metabolites:
CDP-DG(14:0/18:1(9Z)); CDP-DG(20:0/20:5(5Z,8Z,11Z,14Z,17Z)); CL(14:0/18:1(9Z)/20:0/20:5(5Z,8Z,11Z,14Z,17Z)); Coenzyme A; Cytidine monophosphate; Cytidine triphosphate; Dihydroxyacetone phosphate; Glycerol 3-phosphate; Hydrogen Ion; LPA(14:0/0:0); NAD; NADH; Oleoyl-CoA; PA(14:0/18:1(9Z)); PG(14:0/18:1(9Z)); PGP(14:0/18:1(9Z)); Phosphate; Pyrophosphate; Tetradecanoyl-CoA; Water

Reactions:
1. NADH + Dihydroxyacetone phosphate + Hydrogen Ion => NAD + Glycerol 3-phosphate; enzyme: Glycerol-3-phosphate dehydrogenase [NAD(+)], cytoplasmic (gpdh-2)
2. Tetradecanoyl-CoA + Glycerol 3-phosphate => Coenzyme A + LPA(14:0/0:0); enzyme: Probable glycerol-3-phosphate acyltransferase, mitochondrial (acl-6)
3. Oleoyl-CoA + LPA(14:0/0:0) => Coenzyme A + PA(14:0/18:1(9Z)); enzyme: Putative 1-acyl-sn-glycerol-3-phosphate acyltransferase acl-1 (acl-1)
4. Transport: PA(14:0/18:1(9Z)) [Mitochondrial Outer Membrane] => PA(14:0/18:1(9Z)) [Mitochondrial Inner Membrane]
5. Cytidine triphosphate + PA(14:0/18:1(9Z)) => CDP-DG(14:0/18:1(9Z)) + Pyrophosphate; enzyme: Phosphatidate cytidylyltransferase (cdgs-1); EC 2.7.7.41
6. CDP-DG(14:0/18:1(9Z)) + Glycerol 3-phosphate => Cytidine monophosphate + PGP(14:0/18:1(9Z)); enzyme: CDP-diacylglycerol--glycerol-3-phosphate 3-phosphatidyltransferase (pgs-1); EC 2.7.8.5
7. Water + PGP(14:0/18:1(9Z)) => PG(14:0/18:1(9Z)) + Phosphate; enzyme: Uncharacterized protein (F13D11.3)
8. PG(14:0/18:1(9Z)) + CDP-DG(20:0/20:5(5Z,8Z,11Z,14Z,17Z)) => Cytidine monophosphate + CL(14:0/18:1(9Z)/20:0/20:5(5Z,8Z,11Z,14Z,17Z)); enzyme: Probable cardiolipin synthase (CMP-forming) (crls-1)

Linked pathways:
Glycolysis via Dihydroxyacetone phosphate

References:
PMID 22409430, PMID 28978773, PMID 26121959, PMID 7906398, PMID 9851916, PMID 24449268